Gut microbiome atlas model msp_0858: genome-scale metabolic model of [Clostridium] sp. CAG:433 (metagenomic species pangenome msp_0858)
An automatically built model of a metagenomic species pangenome from the Human Gut Microbiome Atlas. It has no gene rules.

The model has 1128 reactions, 1200 metabolites and 0 genes. Metabolites by compartment: cytosol 1074, boundary 125, extracellularC 1.
The model file names no subsystems; reactions are grouped by the subsystem or pathway that their identifiers have in BiGG, VMH, KEGG or MetaCyc, so a group may be only a fragment of its pathway.

Subsystems (reactions, genes):
- Reactions with no subsystem: 361, 0
- Transport: 137, 0
- Exchange and demand reactions: 119, 0
- Purine metabolism: 47, 0
- Pyrimidine metabolism: 40, 0
- Fatty acid biosynthesis: 33, 0
- Aminoacyl-tRNA biosynthesis: 17, 0
- Galactose metabolism: 16, 0
- Amino sugar and nucleotide sugar metabolism: 15, 0
- Cysteine and methionine metabolism: 15, 0
- Glycolysis / Gluconeogenesis: 13, 0
- Glycine, serine and threonine metabolism: 13, 0
- One carbon pool by folate: 12, 0
- Pentose phosphate pathway: 12, 0
- Porphyrin and chlorophyll metabolism: 11, 0
- Terpenoid backbone biosynthesis: 11, 0
- Nicotinate and nicotinamide metabolism: 10, 0
- Lysine biosynthesis: 10, 0
- Ubiquinone and other terpenoid-quinone biosynthesis: 10, 0
- Peptidoglycan biosynthesis: 10, 0
- Starch and sucrose metabolism: 8, 0
- Arginine and proline metabolism: 8, 0
- Thiamine metabolism: 8, 0
- Fatty Acid Degradation: 8, 0
- Drug metabolism - other enzymes: 8, 0
- Pantothenate and CoA biosynthesis: 7, 0
- Phenylalanine, tyrosine and tryptophan biosynthesis: 7, 0
- Riboflavin metabolism: 6, 0
- Pyruvate metabolism: 6, 0
- Alanine, aspartate and glutamate metabolism: 6, 0
- Pentose and glucuronate interconversions: 6, 0
- Glycerophospholipid metabolism: 5, 0
- Butanoate metabolism: 5, 0
- Fructose and mannose metabolism: 5, 0
- Cyanoamino acid metabolism: 5, 0
- Glycerolipid metabolism: 5, 0
- Glyoxylate and dicarboxylate metabolism: 4, 0
- Sulfur metabolism: 4, 0
- Propanoate metabolism: 4, 0
- Sphingolipid metabolism: 4, 0
- Primary bile acid biosynthesis: 4, 0
- Steroid hormone biosynthesis: 4, 0
- Taurine and hypotaurine metabolism: 3, 0
- D-Glutamine and D-glutamate metabolism: 3, 0
- Glutathione metabolism: 3, 0
- Phenylalanine metabolism: 3, 0
- Carbon fixation in photosynthetic organisms: 3, 0
- Histidine metabolism: 3, 0
- Streptomycin biosynthesis: 3, 0
- Folate biosynthesis: 3, 0
- Selenocompound metabolism: 3, 0
- Flavone and flavonol biosynthesis: 3, 0
- alpha-Linolenic acid metabolism: 3, 0
- Methane metabolism: 2, 0
- Citrate cycle (TCA cycle): 2, 0
- D-Alanine metabolism: 2, 0
- Synthesis and degradation of ketone bodies: 2, 0
- L-idonate degradation: 2, 0
- Lipopolysaccharide biosynthesis: 2, 0
- Phenylpropanoid biosynthesis: 2, 0
- Retinol metabolism: 2, 0
- (aminomethyl)phosphonate degradation: 1, 0
- Tropane, piperidine and pyridine alkaloid biosynthesis: 1, 0
- Vitamin B6 metabolism: 1, 0
- superoxide radicals degradation: 1, 0
- glucose and glucose-1-phosphate degradation: 1, 0
- Lysine degradation: 1, 0
- Nitrogen metabolism: 1, 0
- superpathway of (Kdo)2-lipid A biosynthesis: 1, 0
- succinoglycan biosynthesis: 1, 0
- sedoheptulose bisphosphate bypass: 1, 0
- homospermidine biosynthesis: 1, 0
- L-lysine biosynthesis I: 1, 0
- Tryptophan metabolism: 1, 0
- Benzoate degradation: 1, 0
- D-Arginine and D-ornithine metabolism: 1, 0
- Valine, leucine and isoleucine degradation: 1, 0
- lactose degradation II: 1, 0
- Chlorocyclohexane and chlorobenzene degradation: 1, 0
- poly(ribitol phosphate) wall teichoic acid biosynthesis I (B. subtilis): 1, 0
- Aminobenzoate degradation: 1, 0
- Polyketide sugar unit biosynthesis: 1, 0
- Biosynthesis of ansamycins: 1, 0
- Metabolism of xenobiotics by cytochrome P450: 1, 0
- colanic acid building blocks biosynthesis: 1, 0
- long-chain fatty acid activation: 1, 0
- N-Glycan biosynthesis: 1, 0
- Ether lipid metabolism: 1, 0
- Glycosphingolipid biosynthesis - ganglio series: 1, 0
- Penicillin and cephalosporin biosynthesis: 1, 0
- vancomycin resistance I: 1, 0
- Biosynthesis of unsaturated fatty acids: 1, 0
- Styrene degradation: 1, 0
- enterobacterial common antigen biosynthesis: 1, 0
- Valine, leucine and isoleucine biosynthesis: 1, 0
- superpathway of fatty acid biosynthesis II (plant): 1, 0
- spermine and spermidine degradation I: 1, 0
- superpathway of phospholipid biosynthesis I (bacteria): 1, 0
- ketogluconate metabolism: 1, 0
- ATP biosynthesis: 1, 0
- L-leucine degradation I: 1, 0

Biomass reaction Biomass_Bacteria: 54.613 H2O + 59.98 ATP + 0.001787 NAD + 4.5e-05 NADH + 0.000335 NADPH + 0.000112 NADP + 0.000168 CoA + 0.01128 NH3 + 0.000223 FAD + 0.000223 Pyridoxal phosphate + 0.000223 S-Adenosyl-L-methionine + 0.000279 Acetyl-CoA + 0.2557 L-Glutamate + 0.000223 Heme + 0.003008 Mn2+ + 0.5953 Glycine + 0.003008 Zn2+ + 0.4991 L-Alanine + 0.2091 GTP + 0.3334 L-Lysine + 0.2342 L-Aspartate + 0.000223 GSH + 0.00376 Sulfate + 0.2874 L-Arginine + 0.1298 CTP + 0.2557 L-Glutamine + 0.2097 L-Serine + 0.000223 TPP + 0.003008 Cu2+ + 0.1493 L-Methionine + 0.1401 UTP + 0.004512 Ca2+ + 0.05523 L-Tryptophan + 0.18 L-Phenylalanine + 0.134 L-Tyrosine + 3.1e-05 Malonyl-CoA + 9.8e-05 Succinyl-CoA + 0.08899 L-Cysteine + 0.000223 Tetrahydrofolate + 0.004512 Cl- + 0.4378 L-Leucine + 0.02481 dATP + 0.03327 Putrescine + 0.0921 L-Histidine + 0.000223 5-10-Methylenetetrahydrofolate + 0.2148 L-Proline + 0.2342 L-Asparagine + 0.003008 Co2+ + 0.4119 L-Valine + 0.2465 L-Threonine + 0.000223 10-Formyltetrahydrofolate + 0.000223 Chorismate + 0.000223 Riboflavin + 0.02561 dGTP + 0.007519 Mg + 0.006744 Spermidine + 0.2823 L-Isoleucine + 0.000223 5-Methyltetrahydrofolate + 0.02561 dCTP + 0.02481 TTP + 0.000223 Siroheme + 5.5e-05 Bactoprenyl diphosphate + 0.006767 Fe2+ + 0.006767 fe3 + 0.001345 two linked disacharide tripeptide murein units (uncrosslinked, middle of chain) + 0.000605 two disacharide linked murein units, tripeptide crosslinked tetrapeptide (A2pm->D-ala) (middle of chain) + 0.005381 two linked disacharide tetrapeptide murein units (uncrosslinked, middle of chain) + 0.005448 two disacharide linked murein units, tetrapeptide corsslinked tetrapeptide (A2pm->D-ala) (middle of chain) + 0.000673 three disacharide linked murein units (tetrapeptide crosslinked tetrapeptide (A2pm->D-ala) & tetrapeptide corsslinked tetrapeptide (A2pm->D-ala)) (middle of chain) => 59.81 ADP + 58.8062 Phosphate + 0.7498 PPi + 59.81 H+ + Biomass